One subsystem of Model Exported from COBRA Toolbox (emilpaulitz/PCM), a genome-scale metabolic model of Arabidopsis thaliana: 4 reactions and 13 genes.

- Quinone + Succinate -> 2 H+, proton + Fumarate + Hydroquinone in the chloroplast. succinate:quinone oxidoreductase (EC 1.3.5.1), encoded by LOC117860381. Imported from aragem model, gpr from Uniprot
- alpha-Ketoglutarate, 2-Oxoglutarate + H+, proton + 4-Aminobutanoate <-> Glutamate + Succinate semialdehyde in the chloroplast. 4-aminobutanoate:2-oxoglutarate aminotransferase (EC 2.6.1.19), encoded by Potri.016G018500 or Potri.006G020900. Evidence and GPR from Uniprot or BRENDA
- Glutamate + H+, proton -> CO2, carbon dioxide + 4-Aminobutanoate in the chloroplast. L-glutamate 1-carboxy-lyase (4-aminobutanoate-forming) (EC 4.1.1.15), encoded by Potri.T059300 or Potri.010G100500 or Potri.T059200 or Potri.008G141100 or Potri.004G075300 or Potri.004G075200 or Potri.012G039000. Evidence and GPR from Uniprot or BRENDA
- H2O, water + Nicotinamide adenine dinucleotide + Succinate semialdehyde -> Nicotinamide adenine dinucleotide - reduced + H+, proton + Succinate in the chloroplast. succinate-semialdehyde:NAD+ oxidoreductase (EC 1.2.1.16, 1.2.1.24), encoded by Potri.016G102000 or Potri.010G174000 or Potri.008G081900. Evidence and GPR from Uniprot or BRENDA

Genes: LOC117860381, Potri.016G102000, Potri.010G174000, Potri.008G081900, Potri.016G018500, Potri.006G020900, Potri.T059300, Potri.010G100500, Potri.T059200, Potri.008G141100, Potri.004G075300, Potri.004G075200, Potri.012G039000

Subsystem: Butanoate metabolism